Valine, leucine, and isoleucine metabolism in an organism or community that the file does not name
Subsystem of SRR9206125.asm1 (Gibbons-Lab/2021_microbiome_course_data), a genome-scale metabolic model of an organism or community that the file does not name. It holds 20 reactions and 15 genes.
The model file names no subsystems; reactions are grouped by the subsystem or pathway that their identifiers have in BiGG, VMH, KEGG or MetaCyc, so a group may be only a fragment of its pathway.

1. Dihydroxy-acid dehydratase (2,3-dihydroxy-3-methylbutanoate), EC 4.2.1.9
   (R)-2,3-Dihydroxy-3-methylbutanoate → 3-Methyl-2-oxobutanoate + H2O  (cytosol)
   Genes: k141_26_30
   Rhea 24809, 24810; KEGG R04441; MetaNetX MNXR97358

2. 2-isopropylmalate synthase, EC 2.3.3.13
   3-Methyl-2-oxobutanoate + Acetyl-CoA + H2O → 3-Carboxy-3-hydroxy-4-methylpentanoate + CoA + H+  (cytosol)
   Genes: k141_26_23 or k141_26_26
   Rhea 21524, 21525; KEGG R01213; MetaNetX MNXR100879

3. 2-isopropylmalate hydratase, EC 4.2.1.33
   2-Isopropylmaleate + H2O ⇌ 3-Carboxy-3-hydroxy-4-methylpentanoate  (cytosol)
   Genes: k141_26_24 or k141_26_25 or (k141_26_24 and k141_26_25)
   Rhea 16293, 16294; KEGG R03968; MetaNetX MNXR100826

4. Valine transaminase, EC 2.6.1.42, 2.6.1.6
   2-Oxoglutarate + L-Valine ⇌ 3-Methyl-2-oxobutanoate + L-Glutamate  (cytosol)
   Genes: k141_36_102 or k141_41_105
   Rhea 24813, 24814; KEGG R01214; MetaNetX MNXR96230

5. Valine-pyruvate aminotransferase, EC 2.6.1.66
   3-Methyl-2-oxobutanoate + L-Alanine ⇌ Pyruvate + L-Valine  (cytosol)
   Genes: k141_0_66
   Rhea 22912, 22913; KEGG R01215; MetaNetX MNXR105217

6. 2-aceto-2-hydroxybutanoate synthase, EC 2.2.1.6
   2-Oxobutanoate + H+ + Pyruvate → (S)-2-Aceto-2-hydroxybutanoate + CO2  (cytosol)
   Genes: k141_26_31
   Rhea 27654, 27655; KEGG R08648; MetaNetX MNXR95260

7. Ketol-acid reductoisomerase (2-Acetolactate), EC 1.1.1.86
   (S)-2-Aceto-2-hydroxybutanoate + H+ + NADPH ⇌ (R)-2,3-Dihydroxy-3-methylpentanoate + NADP+  (cytosol)
   Genes: k141_26_33
   Rhea 13493, 13494; MetaNetX MNXR100902

8. Dihydroxy-acid dehydratase (2,3-dihydroxy-3-methylpentanoate), EC 4.2.1.9
   (R)-2,3-Dihydroxy-3-methylpentanoate → (S)-3-Methyl-2-oxopentanoate + H2O  (cytosol)
   Genes: k141_26_30
   Rhea 27694, 27695; KEGG R05070; MetaNetX MNXR97359

9. Isoleucine transaminase, EC 2.6.1.42
   2-Oxoglutarate + L-Isoleucine ⇌ (S)-3-Methyl-2-oxopentanoate + L-Glutamate  (cytosol)
   Genes: k141_41_105
   Rhea 24801, 24802; KEGG R02199; MetaNetX MNXR96228

10. Leucine transaminase, EC 2.6.1.42, 2.6.1.6, 2.6.1.67
   2-Oxoglutarate + L-Leucine ⇌ 4-Methyl-2-oxopentanoate + L-Glutamate  (cytosol)
   Genes: k141_41_105
   Rhea 18321, 18322; KEGG R01090; MetaNetX MNXR96229

11. Acetolactate synthase, EC 2.2.1.6
   H+ + 2 Pyruvate → (S)-2-Acetolactate + CO2  (cytosol)
   Genes: k141_26_31
   Rhea 25249, 25250; KEGG R00226; MetaNetX MNXR95271

12. Ketol-acid reductoisomerase (2,3-dihydroxy-3-methylbutanoate), EC 1.1.1.383, 1.1.1.86
   (R)-2,3-Dihydroxy-3-methylbutanoate + NADP+ ⇌ (S)-2-Acetolactate + H+ + NADPH  (cytosol)
   Genes: k141_26_33
   Rhea 22068, 22069; KEGG R04439; MetaNetX MNXR97523

13. IBHH
   2 methylbutyraldehyde + NADH ⇌ H+ + Isobutanol + NAD+  (cytosol)
   Genes: k141_0_136 or k141_69_36

14. 3-isopropylmalate dehydrogenase, EC 1.1.1.85
   3-Carboxy-2-hydroxy-4-methylpentanoate + NAD+ → 3-Carboxy-4-methyl-2-oxopentanoate + H+ + NADH  (cytosol)
   Genes: k141_26_27
   Rhea 10892, 10893; KEGG R04426; MetaNetX MNXR100878

15. 2-Oxo-4-methyl-3-carboxypentanoate decarboxylation, EC 1.1.1.85
   3-Carboxy-4-methyl-2-oxopentanoate + H+ → 4-Methyl-2-oxopentanoate + CO2  (cytosol)
   Genes: k141_26_27 or k141_41_105 (can also be spontaneous)
   Rhea 25078, 25079; KEGG R01652; MetaNetX MNXR102180

16. 3-isopropylmalate dehydratase, EC 4.2.1.33
   3-Carboxy-2-hydroxy-4-methylpentanoate ⇌ 2-Isopropylmaleate + H2O  (cytosol)
   Genes: k141_26_24 or k141_26_25 or (k141_26_24 and k141_26_25)
   Rhea 10676, 10677; KEGG R04001; MetaNetX MNXR100827

17. MB2CFO
   FAD + 2-methylbutanoyl-CoA → Trans-2-Methylbut-2-enoyl-CoA + FADH2 + 4 H+  (cytosol)
   Genes: k141_14_114

18. Methylmalonate semialdehyde dehydrogenase, EC 1.2.1.27
   2-Methyl-3-oxopropanoate + CoA + NAD+ → CO2 + NADH + Propanoyl-CoA  (cytosol)
   KEGG R00922; MetaNetX MNXR101662

19. L-threonine deaminase, EC 4.3.1.19
   L-Threonine → 2-Oxobutanoate + Ammonium  (cytosol)
   Genes: k141_0_64 or k141_26_31
   Rhea 22108, 22109; KEGG R00996; MetaNetX MNXR104714

20. Isoleucine biosynthesi step i
   2-Oxobutanoate + Hydroxy ethyl Thiamin diphosphate → (S)-2-Aceto-2-hydroxybutanoate + Thiamine diphosphate  (cytosol)
   Genes: k141_26_31
   MetaNetX MNXR105294

Genes: k141_26_31, k141_26_30, k141_0_136, k141_69_36, k141_41_105, k141_26_27, k141_26_24, k141_26_25, k141_26_23, k141_26_26, k141_26_33, k141_14_114, k141_0_64, k141_36_102, k141_0_66